One subsystem of C_beijerinckii_791 (DriesClose/Validation-PaRMMoSaHN), a genome-scale metabolic model of an organism or community that the file does not name: 9 reactions and 13 genes.

1. ATP:L-aspartate 4-phosphotransferase, EC 2.7.2.4
   ATP + L-Aspartate ⇌ ADP + 4-Phospho-L-aspartate  (cytosol)
   Genes: HFBJIN_06800

2. L-Aspartate-4-semialdehyde:NADP+ oxidoreductase (phosphorylating), EC 1.2.1.11
   Phosphate + NADP + L-Aspartate4-semialdehyde ⇌ H+ + NADPH + 4-Phospho-L-aspartate  (cytosol)
   Genes: HFBJIN_02905 or HFBJIN_09285

3. L-Aspartate-4-semialdehyde hydro-lyase (adding pyruvate and cyclizing), EC 4.3.3.7, 4.2.1.52
   Pyruvate + L-Aspartate4-semialdehyde → H2O + H+ + (2S,4S)-4-Hydroxy-2,3,4,5-tetrahydrodipicolinate  (cytosol)
   Genes: HFBJIN_09280 or HFBJIN_24345 or HFBJIN_26000

4. 2,3,4,5-Tetrahydrodipicolinate:NAD+ oxidoreductase, EC 1.17.1.8, 1.3.1.26
   H+ + NADH + (2S,4S)-4-Hydroxy-2,3,4,5-tetrahydrodipicolinate → H2O + NAD + tetrahydrodipicolinate  (cytosol)
   Genes: HFBJIN_09275 or HFBJIN_15265

5. 2,3,4,5-Tetrahydrodipicolinate:NADP+ oxidoreductase, EC 1.17.1.8, 1.3.1.26
   H+ + NADPH + (2S,4S)-4-Hydroxy-2,3,4,5-tetrahydrodipicolinate → H2O + NADP + tetrahydrodipicolinate  (cytosol)
   Genes: HFBJIN_09275 or HFBJIN_15265

6. N6-Acetyl-LL-2,6-diaminoheptanedioate amidohydrolase, EC 3.5.1.47, 3.1.1.62
   H2O + N-acetyl-LL-2,6-diaminopimelate → Acetate + LL-2,6-Diaminopimelate  (cytosol)
   Genes: HFBJIN_07500 or HFBJIN_24500

7. LL-2,6-Diaminoheptanedioate 2-epimerase, EC 5.1.1.7
   LL-2,6-Diaminopimelate ⇌ meso-2,6-Diaminopimelate  (cytosol)
   Genes: HFBJIN_08650

8. meso-2,6-diaminoheptanedioate carboxy-lyase (L-lysine-forming), EC 4.1.1.20
   H+ + meso-2,6-Diaminopimelate → CO2 + L-Lysine  (cytosol)
   Genes: HFBJIN_24400

9. Acetyl-CoA:L-2,3,4,5-tetrahydrodipicolinate N2-acetyltransferase, EC 2.3.1.89
   CoA + L-2-Acetamido-6-oxopimelate → H2O + Acetyl-CoA + tetrahydrodipicolinate  (cytosol)
   Genes: HFBJIN_09255

Subsystem: L-lysine biosynthesis II